One subsystem of Path2Models BMID000000142724, a genome-scale metabolic model of Riemerella anatipestifer (strain ATCC 11845 / DSM 15868 / JCM 9532 / NCTC 11014): 6 reactions and 7 genes.
The model assigns no subsystems; reactions are grouped by the KEGG pathway of their KEGG reaction, so a group may be only a fragment of its pathway. Arrows are two-way because the pipeline did not curate directions.

1. (S)-3-Hydroxybutanoyl-CoA:NAD+ oxidoreductase, EC 1.1.1.157, 1.1.1.211, 1.1.1.35
   H(+) + NADH(2-) + acetoacetyl-CoA(4-) <-> (S)-3-hydroxybutanoyl-CoA(4-) + NAD(+)  (intracellular)
   Genes: RA0C_0266 or RA0C_0454

2. (S)-3-Hydroxybutanoyl-CoA hydro-lyase, EC 4.2.1.-, 4.2.1.116, 4.2.1.17, 4.2.1.55
   H2O + crotonoyl-CoA(4-) <-> (S)-3-hydroxybutanoyl-CoA(4-)  (intracellular)
   Genes: RA0C_1702

3. Acetyl-CoA:acetyl-CoA C-acetyltransferase, EC 2.3.1.16, 2.3.1.9
   CoA + acetoacetyl-CoA(4-) <-> 2 acetyl-CoA(4-)  (intracellular)
   Genes: RA0C_0930

4. 2-Oxoadipate:lipoamde 2-oxidoreductase(decarboxylating and acceptor-succinylating), EC 1.2.4.2
   2 H(+) + 2-oxoadipate(2-) + Enzyme N6-(lipoyl)lysine <-> CO(2) + [Dihydrolipoyllysine-residue succinyltransferase] S-glutaryldihydrolipoyllysine  (intracellular)
   Genes: RA0C_0630

5. Glutaryl-CoA:dihydrolipoamide S-succinyltransferase, EC 2.3.1.61
   dihydrolipoylprotein + glutaryl-CoA(5-) <-> CoA + [Dihydrolipoyllysine-residue succinyltransferase] S-glutaryldihydrolipoyllysine  (intracellular)
   Genes: RA0C_0629

6. Glutaryl-CoA:(acceptor) 2,3-oxidoreductase (decarboxylating), EC 1.3.8.6, 1.3.99.7
   CO(2) + crotonoyl-CoA(4-) + a reduced electron-transfer flavoprotein <-> Electron-transferring flavoprotein + glutaryl-CoA(5-)  (intracellular)
   Genes: RA0C_0537

Genes: RA0C_0266, RA0C_0454, RA0C_0930, RA0C_0630, RA0C_0537, RA0C_0629, RA0C_1702

Subsystem: Lysine degradation